Cardiolipin Biosynthesis CL(22:5(4Z,7Z,10Z,13Z,16Z)/18:0/22:5(4Z,7Z,10Z,13Z,16Z)/22:6(4Z,7Z,10Z,13Z,16Z,19Z)) (SMP0072295, PW073311)

Organism: Mus musculus
Category: Metabolic

Description
Cardiolipin (CL) is an important component of the inner mitochondrial membrane where it constitutes about 20% of the total lipid composition. It is essential for the optimal function of numerous enzymes that are involved in mitochondrial energy metabolism (Wikipedia). Cardiolipin biosynthesis occurs mainly in the mitochondria, but there also exists an alternative synthesis route for CDP-diacylglycerol that takes place in the endoplasmic reticulum. This second route may supplement this pathway. All membrane-localized enzymes are coloured dark green in the image. First, dihydroxyacetone phosphate (or glycerone phosphate) from glycolysis is used by the cytosolic enzyme glycerol-3-phosphate dehydrogenase [NAD(+)] to synthesize sn-glycerol 3-phosphate. Second, the mitochondrial outer membrane enzyme glycerol-3-phosphate acyltransferase esterifies an acyl-group to the sn-1 position of sn-glycerol 3-phosphate to form 1-acyl-sn-glycerol 3-phosphate (lysophosphatidic acid or LPA). Third, the enzyme 1-acyl-sn-glycerol-3-phosphate acyltransferase converts LPA into phosphatidic acid (PA or 1,2-diacyl-sn-glycerol 3-phosphate) by esterifying an acyl-group to the sn-2 position of the glycerol backbone. PA is then transferred to the inner mitochondrial membrane to continue cardiolipin synthesis. Fourth, magnesium-dependent phosphatidate cytidylyltransferase catalyzes the conversion of PA into CDP-diacylglycerol. Fifth, CDP-diacylglycerol--glycerol-3-phosphate 3-phosphatidyltransferase synthesizes phosphatidylglycerophosphate (PGP). Sixth, phosphatidylglycerophosphatase and protein-tyrosine phosphatase dephosphorylates PGP to form phosphatidylglycerol (PG). Last, cardiolipin synthase catalyzes the synthesis of cardiolipin by transferring a phosphatidyl group from a second CDP-diacylglycerol to PG. It requires a divalent metal cation cofactor.

Proteins
Glycerol-3-phosphate acyltransferase 1, mitochondrial (Gpam, Q61586); Phosphatidylglycerophosphatase and protein-tyrosine phosphatase 1 (Ptpmt1, Q66GT5); CDP-diacylglycerol--glycerol-3-phosphate 3-phosphatidyltransferase, mitochondrial (Pgs1, Q8BHF7); Phosphatidate cytidylyltransferase 2 (Cds2, Q99L43); 1-acyl-sn-glycerol-3-phosphate acyltransferase epsilon (Agpat5, Q9D1E8); Cardiolipin synthase (CMP-forming) (Crls1, Q80ZM8); Glycerol-3-phosphate dehydrogenase [NAD(+)], cytoplasmic (Gpd1, P13707)

Metabolites
CDP-DG(22:5(4Z,7Z,10Z,13Z,16Z)/18:0); CDP-DG(22:5(4Z,7Z,10Z,13Z,16Z)/22:6(4Z,7Z,10Z,13Z,16Z,19Z)); CL(22:5(4Z,7Z,10Z,13Z,16Z)/18:0/22:5(4Z,7Z,10Z,13Z,16Z)/22:6(4Z,7Z,10Z,13Z,16Z,19Z)); Coenzyme A; Cytidine monophosphate; Cytidine triphosphate; Dihydroxyacetone phosphate; Glycerol 3-phosphate; Hydrogen Ion; LPA(22:5(4Z,7Z,10Z,13Z,16Z)/0:0); NAD; NADH; Osbondoyl-CoA; PA(22:5(4Z,7Z,10Z,13Z,16Z)/18:0); PG(22:5(4Z,7Z,10Z,13Z,16Z)/18:0); PGP(22:5(4Z,7Z,10Z,13Z,16Z)/18:0); Phosphate; Pyrophosphate; Stearoyl-CoA; Water

Steps
1. NADH + Dihydroxyacetone phosphate + Hydrogen Ion => NAD + Glycerol 3-phosphate; catalyst: Glycerol-3-phosphate dehydrogenase [NAD(+)], cytoplasmic (Gpd1)
2. Osbondoyl-CoA + Glycerol 3-phosphate => Coenzyme A + LPA(22:5(4Z,7Z,10Z,13Z,16Z)/0:0); catalyst: Glycerol-3-phosphate acyltransferase 1, mitochondrial (Gpam)
3. Stearoyl-CoA + LPA(22:5(4Z,7Z,10Z,13Z,16Z)/0:0) => Coenzyme A + PA(22:5(4Z,7Z,10Z,13Z,16Z)/18:0); catalyst: 1-acyl-sn-glycerol-3-phosphate acyltransferase epsilon (Agpat5)
4. Transport: PA(22:5(4Z,7Z,10Z,13Z,16Z)/18:0) [Mitochondrial Outer Membrane] => PA(22:5(4Z,7Z,10Z,13Z,16Z)/18:0) [Mitochondrial Inner Membrane]
5. Cytidine triphosphate + PA(22:5(4Z,7Z,10Z,13Z,16Z)/18:0) => CDP-DG(22:5(4Z,7Z,10Z,13Z,16Z)/18:0) + Pyrophosphate; catalyst: Phosphatidate cytidylyltransferase 2 (Cds2); EC 2.7.7.41
6. CDP-DG(22:5(4Z,7Z,10Z,13Z,16Z)/18:0) + Glycerol 3-phosphate => Cytidine monophosphate + PGP(22:5(4Z,7Z,10Z,13Z,16Z)/18:0); catalyst: CDP-diacylglycerol--glycerol-3-phosphate 3-phosphatidyltransferase, mitochondrial (Pgs1); EC 2.7.8.5
7. PGP(22:5(4Z,7Z,10Z,13Z,16Z)/18:0) + Water => PG(22:5(4Z,7Z,10Z,13Z,16Z)/18:0) + Phosphate; catalyst: Phosphatidylglycerophosphatase and protein-tyrosine phosphatase 1 (Ptpmt1)
8. PG(22:5(4Z,7Z,10Z,13Z,16Z)/18:0) + CDP-DG(22:5(4Z,7Z,10Z,13Z,16Z)/22:6(4Z,7Z,10Z,13Z,16Z,19Z)) => Cytidine monophosphate + CL(22:5(4Z,7Z,10Z,13Z,16Z)/18:0/22:5(4Z,7Z,10Z,13Z,16Z)/22:6(4Z,7Z,10Z,13Z,16Z,19Z)); catalyst: Cardiolipin synthase (CMP-forming) (Crls1)

Linked pathways
Glycolysis via Dihydroxyacetone phosphate